One subsystem of KBase model GCF_000184745.1, a genome-scale metabolic model of Variovorax paradoxus EPS: 105 reactions and 28 genes.
The model file names no subsystems; reactions are grouped by the subsystem or pathway that their identifiers have in BiGG, VMH, KEGG or MetaCyc, so a group may be only a fragment of its pathway.

- H2O + 1-Acyl-sn-glycero-3-phosphoethanolamine hexadec-9-enoyl <=> H+ + Glycerophosphoethanolamine + hexadecenoate in the cytosol. Lysophospholipase L1 (2-acylglycerophosphoethanolamine, n-C16:1) (periplasm) (EC 3.1.1.5), encoded by VARPA_RS12940 and VARPA_RS30280 and VARPA_RS29940 and VARPA_RS28980.
- H2O + 2-Acyl-sn-glycero-3-phosphoethanolamine dodecanoyl <=> H+ + Glycerophosphoethanolamine + ddca in the cytosol. Lysophospholipase L2 (2-acylglycerophosphoethanolamine, n-C12:0) (EC 3.1.1.5), encoded by VARPA_RS12940 and VARPA_RS30280 and VARPA_RS29940 and VARPA_RS28980.
- H2O + L-2-Lysophosphatidylethanolamine <=> H+ + Glycerophosphoethanolamine + octadecenoate in the cytosol. Lysophospholipase L1 (2-acylglycerophosphoethanolamine, n-C18:1) (periplasm) (EC 3.1.1.5), encoded by VARPA_RS12940 and VARPA_RS30280 and VARPA_RS29940 and VARPA_RS28980.
- H2O + 2-Acyl-sn-glycero-3-phosphoethanolamine (n-C16:0) <=> H+ + Palmitate + Glycerophosphoethanolamine in the cytosol. Lysophospholipase L2 (2-acylglycerophosphoethanolamine, n-C16:0) (EC 3.1.1.5), encoded by VARPA_RS12940 and VARPA_RS30280 and VARPA_RS29940 and VARPA_RS28980.
- H2O + 1-hexadecanoyl-sn-glycerol 3-phosphate <=> 2 H+ + Glycerol-3-phosphate + Palmitate in the cytosol. Lysophospholipase L1 (2-acylglycerophosphotidate, n-C16:0) (periplasm) (EC 3.1.1.5), encoded by VARPA_RS12940 and VARPA_RS30280 and VARPA_RS29940 and VARPA_RS28980.
- H2O + 2-dodecanoyl-sn-glycerol 3-phosphate <=> 2 H+ + Glycerol-3-phosphate + ddca in the cytosol. Lysophospholipase L2 (2-acylglycerophosphotidate, n-C12:0) (EC 3.1.1.5), encoded by VARPA_RS12940 and VARPA_RS30280 and VARPA_RS29940 and VARPA_RS28980.
- H2O + 1-dodecanoyl-sn-glycerol 3-phosphate <=> H+ + Glycerol-3-phosphate + ddca in the cytosol. Lysophospholipase L1 (2-acylglycerophosphotidate, n-C12:0) (periplasm) (EC 3.1.1.5), encoded by VARPA_RS12940 and VARPA_RS30280 and VARPA_RS29940 and VARPA_RS28980.
- H2O + 2-octadec-11-enoyl-sn-glycerol 3-phosphate <=> 2 H+ + Glycerol-3-phosphate + octadecenoate in the cytosol. Lysophospholipase L2 (2-acylglycerophosphotidate, n-C18:1) (EC 3.1.1.5), encoded by VARPA_RS12940 and VARPA_RS30280 and VARPA_RS29940 and VARPA_RS28980.
- H2O + 1-octadec-11-enoyl-sn-glycerol 3-phosphate <=> 2 H+ + Glycerol-3-phosphate + octadecenoate in the cytosol. Lysophospholipase L1 (2-acylglycerophosphotidate, n-C18:1) (periplasm) (EC 3.1.1.5), encoded by VARPA_RS12940 and VARPA_RS30280 and VARPA_RS29940 and VARPA_RS28980.
- NADP + Glycerol-3-phosphate <=> NADPH + H+ + Glycerone-phosphate in the cytosol. sn-Glycerol-3-phosphate:NADP+ 2-oxidoreductase (EC 1.1.1.94), encoded by VARPA_RS23770.
- NAD + Glycerol-3-phosphate <=> NADH + H+ + Glycerone-phosphate in the cytosol. sn-Glycerol-3-phosphate:NAD+ 2-oxidoreductase (EC 1.1.1.8, 1.1.1.94), encoded by VARPA_RS23770.
- FAD + H+ + Glycerol-3-phosphate <=> Glycerone-phosphate + FADH2 in the cytosol. sn-Glycerol-3-phosphate:(acceptor) 2-oxidoreductase (EC 1.1.5.3, 1.1.99.5), encoded by VARPA_RS11155.
- H+ + Glycerol-3-phosphate + Octadecanoyl-ACP => ACP + 1-octadecanoyl-sn-glycerol 3-phosphate in the cytosol. glycerol-3-phosphate acyltransferase (C18:0) (EC 2.3.1.15), encoded by VARPA_RS07650 and VARPA_RS21775.
- H2O + 1-octadecanoyl-sn-glycerol 3-phosphate <=> H+ + Glycerol-3-phosphate + ocdca in the cytosol. Lysophospholipase L1 (2-acylglycerophosphotidate, n-C18:0) (periplasm) (EC 3.1.1.5), encoded by VARPA_RS12940 and VARPA_RS30280 and VARPA_RS29940 and VARPA_RS28980.
- Glycerol-3-phosphate + CDP-1,2-dihexadecanoylglycerol <=> CMP + Phosphatidylglycerophosphate dihexadecanoyl in the cytosol. Phosphatidylglycerol synthase (n-C16:0) (EC 2.7.8.5), encoded by VARPA_RS09830 and VARPA_RS26360.
- H2O + Phosphatidylglycerophosphate dihexadecanoyl => Phosphate + H+ + Phosphatidylglycerol dihexadecanoyl in the cytosol. phosphatidylglycerol phosphate phosphatase (n-C16:0) (EC 3.1.3.27), encoded by VARPA_RS02585 or VARPA_RS26915.
- Glycerol-3-phosphate + CDP-1,2-dioctadec-11-enoylglycerol <=> CMP + Phosphatidylglycerophosphate dioctadec-11-enoyl in the cytosol. Phosphatidylglycerol synthase (n-C18:1) (EC 2.7.8.5), encoded by VARPA_RS09830 and VARPA_RS26360.
- H2O + Phosphatidylglycerophosphate dioctadec-11-enoyl => Phosphate + H+ + Phosphatidylglycerol dioctadec-11-enoyl in the cytosol. phosphatidylglycerol phosphate phosphatase (n-C18:1) (EC 3.1.3.27), encoded by VARPA_RS02585 or VARPA_RS26915.
- H2O + 2-octadecanoyl-sn-glycerol 3-phosphate <=> 2 H+ + Glycerol-3-phosphate + ocdca in the cytosol. Lysophospholipase L2 (2-acylglycerophosphotidate, n-C18:0) (EC 3.1.1.5), encoded by VARPA_RS12940 and VARPA_RS30280 and VARPA_RS29940 and VARPA_RS28980.
- H2O + 2-hexadec-9-enoyl-sn-glycerol 3-phosphate <=> 2 H+ + Glycerol-3-phosphate + hexadecenoate in the cytosol. Lysophospholipase L2 (2-acylglycerophosphotidate, n-C16:1) (EC 3.1.1.5), encoded by VARPA_RS12940 and VARPA_RS30280 and VARPA_RS29940 and VARPA_RS28980.
- Glycerol-3-phosphate + Dodecanoyl-ACP => ACP + 1-dodecanoyl-sn-glycerol 3-phosphate in the cytosol. glycerol-3-phosphate acyltransferase (C12:0) (EC 2.3.1.15), encoded by VARPA_RS07650 and VARPA_RS21775.
- H+ + Dodecanoyl-ACP + 1-dodecanoyl-sn-glycerol 3-phosphate => ACP + 1,2-didodecanoyl-sn-glycerol 3-phosphate in the cytosol. 1-tetradecanoyl-sn-glycerol 3-phosphate O-acyltransferase (n-C12:0) (EC 2.3.1.51), encoded by VARPA_RS04930 and VARPA_RS26380 and VARPA_RS26015.
- CTP + 1,2-didodecanoyl-sn-glycerol 3-phosphate <=> PPi + H+ + CDP-1,2-didodecanoylglycerol in the cytosol. CDP-diacylglycerol synthetase (n-C12:0) (EC 2.7.7.41), encoded by VARPA_RS26385 and VARPA_RS04925 and VARPA_RS16560.
- L-Serine + CDP-1,2-didodecanoylglycerol => CMP + 2 H+ + phosphatidylserine didodecanoyl in the cytosol. Phosphatidylserine syntase (n-C12:0) (EC 2.7.8.8), encoded by VARPA_RS12800 and VARPA_RS12070.
- 2 H+ + phosphatidylserine didodecanoyl <=> CO2 + phosphatidylethanolamine didodecanoyl in the cytosol. Phosphatidylserine decarboxylase (n-C12:0) (EC 4.1.1.65), encoded by VARPA_RS09470.
- Glycerol-3-phosphate + CDP-1,2-didodecanoylglycerol <=> CMP + Phosphatidylglycerophosphate didodecanoyl in the cytosol. Phosphatidylglycerol synthase (n-C12:0) (EC 2.7.8.5), encoded by VARPA_RS09830 and VARPA_RS26360.
- H2O + Phosphatidylglycerophosphate didodecanoyl => Phosphate + H+ + Phosphatidylglycerol didodecanoyl in the cytosol. phosphatidylglycerol phosphate phosphatase (n-C14:0) (EC 3.1.3.27), encoded by VARPA_RS02585 or VARPA_RS26915.
- ATP + 1,2-Diacyl-sn-glycerol didodecanoyl <=> ADP + 1,2-didodecanoyl-sn-glycerol 3-phosphate in the cytosol. diacylglycerol kinase (n-C12:0) (EC 2.7.1.107), encoded by VARPA_RS12755.
- Glycerol-3-phosphate + CDP-1,2-dioctadecanoylglycerol <=> CMP + Phosphatidylglycerophosphate dioctadecanoyl in the cytosol. Phosphatidylglycerol synthase (n-C18:0) (EC 2.7.8.5), encoded by VARPA_RS09830 and VARPA_RS26360.
- H2O + Phosphatidylglycerophosphate dioctadecanoyl => Phosphate + H+ + Phosphatidylglycerol dioctadecanoyl in the cytosol. phosphatidylglycerol phosphate phosphatase (n-C18:0) (EC 3.1.3.27), encoded by VARPA_RS02585 or VARPA_RS26915.
- H2O + 2-hexadecanoyl-sn-glycerol 3-phosphate <=> 2 H+ + Glycerol-3-phosphate + Palmitate in the cytosol. Lysophospholipase L2 (2-acylglycerophosphotidate, n-C16:0) (EC 3.1.1.5), encoded by VARPA_RS12940 and VARPA_RS30280 and VARPA_RS29940 and VARPA_RS28980.
- Glycerol-3-phosphate + Myristoyl-ACP => ACP + 1-tetradecanoyl-sn-glycerol 3-phosphate in the cytosol. glycerol-3-phosphate acyltransferase (C14:0) (EC 2.3.1.15), encoded by VARPA_RS07650 and VARPA_RS21775.
- H+ + Myristoyl-ACP + 1-tetradecanoyl-sn-glycerol 3-phosphate => ACP + 1,2-ditetradecanoyl-sn-glycerol 3-phosphate in the cytosol. 1-tetradecanoyl-sn-glycerol 3-phosphate O-acyltransferase (n-C14:0) (EC 2.3.1.51), encoded by VARPA_RS04930 and VARPA_RS26380 and VARPA_RS26015.
- CTP + 1,2-ditetradecanoyl-sn-glycerol 3-phosphate <=> PPi + H+ + CDP-1,2-ditetradecanoylglycerol in the cytosol. CDP-diacylglycerol synthetase (n-C14:0) (EC 2.7.7.41), encoded by VARPA_RS26385 and VARPA_RS04925 and VARPA_RS16560.
- L-Serine + CDP-1,2-ditetradecanoylglycerol => CMP + 2 H+ + phosphatidylserine ditetradecanoyl in the cytosol. Phosphatidylserine syntase (n-C14:0) (EC 2.7.8.8), encoded by VARPA_RS12800 and VARPA_RS12070.
- 2 H+ + phosphatidylserine ditetradecanoyl <=> CO2 + phosphatidylethanolamine ditetradecanoyl in the cytosol. Phosphatidylserine decarboxylase (n-C14:0) (EC 4.1.1.65), encoded by VARPA_RS09470.
- Glycerol-3-phosphate + CDP-1,2-ditetradecanoylglycerol <=> CMP + Phosphatidylglycerophosphate ditetradecanoyl in the cytosol. Phosphatidylglycerol synthase (n-C14:0) (EC 2.7.8.5), encoded by VARPA_RS09830 and VARPA_RS26360.
- H2O + Phosphatidylglycerophosphate ditetradecanoyl => Phosphate + H+ + Phosphatidylglycerol ditetradecanoyl in the cytosol. phosphatidylglycerol phosphate phosphatase (n-C14:0) (EC 3.1.3.27), encoded by VARPA_RS02585 or VARPA_RS26915.
- ATP + 1,2-Diacyl-sn-glycerol ditetradecanoyl <=> ADP + 1,2-ditetradecanoyl-sn-glycerol 3-phosphate in the cytosol. diacylglycerol kinase (n-C14:0) (EC 2.7.1.107), encoded by VARPA_RS12755.
- H2O + 1-tetradecanoyl-sn-glycerol 3-phosphate <=> H+ + Glycerol-3-phosphate + Myristic acid in the cytosol. Lysophospholipase L1 (2-acylglycerophosphotidate, n-C14:0) (periplasm) (EC 3.1.1.5), encoded by VARPA_RS12940 and VARPA_RS30280 and VARPA_RS29940 and VARPA_RS28980.
- 2 H+ + Glycerol-3-phosphate + Octadecenoyl-ACP => ACP + 1-octadec-11-enoyl-sn-glycerol 3-phosphate in the cytosol. glycerol-3-phosphate acyltransferase (C18:1) (EC 2.3.1.15), encoded by VARPA_RS07650 and VARPA_RS21775.
- H+ + Octadecenoyl-ACP + 1-octadec-11-enoyl-sn-glycerol 3-phosphate => ACP + 1,2-dioctadec-11-enoyl-sn-glycerol 3-phosphate in the cytosol. 1-octadec-7-enoyl-sn-glycerol 3-phosphate O-acyltransferase (n-C18:1) (EC 2.3.1.51), encoded by VARPA_RS04930 and VARPA_RS26380 and VARPA_RS26015.
- ATP + 1,2-Diacyl-sn-glycerol dioctadec-11-enoyl <=> ADP + 1,2-dioctadec-11-enoyl-sn-glycerol 3-phosphate in the cytosol. diacylglycerol kinase (n-C18:1) (EC 2.7.1.107), encoded by VARPA_RS12755.
- CTP + 1,2-dioctadec-11-enoyl-sn-glycerol 3-phosphate <=> PPi + H+ + CDP-1,2-dioctadec-11-enoylglycerol in the cytosol. CDP-diacylglycerol synthetase (n-C18:1) (EC 2.7.7.41), encoded by VARPA_RS26385 and VARPA_RS04925 and VARPA_RS16560.
- L-Serine + CDP-1,2-dioctadec-11-enoylglycerol => CMP + 2 H+ + phosphatidylserine dioctadec-11-enoyl in the cytosol. Phosphatidylserine syntase (n-C18:1) (EC 2.7.8.8), encoded by VARPA_RS12800 and VARPA_RS12070.
- 2 H+ + phosphatidylserine dioctadec-11-enoyl <=> CO2 + phosphatidylethanolamine dioctadec-11-enoyl in the cytosol. Phosphatidylserine decarboxylase (n-C18:1) (EC 4.1.1.65), encoded by VARPA_RS09470.
- Glycerol-3-phosphate + CDP-1,2-ditetradec-7-enoylglycerol <=> CMP + Phosphatidylglycerophosphate ditetradec-7-enoyl in the cytosol. Phosphatidylglycerol synthase (n-C14:1) (EC 2.7.8.5), encoded by VARPA_RS09830 and VARPA_RS26360.
- H2O + Phosphatidylglycerophosphate ditetradec-7-enoyl => Phosphate + H+ + Phosphatidylglycerol ditetradec-7-enoyl in the cytosol. phosphatidylglycerol phosphate phosphatase (n-C14:1) (EC 3.1.3.27), encoded by VARPA_RS02585 or VARPA_RS26915.
- H2O + 2-tetradecanoyl-sn-glycerol 3-phosphate <=> 2 H+ + Glycerol-3-phosphate + Myristic acid in the cytosol. Lysophospholipase L2 (2-acylglycerophosphotidate, n-C14:0) (EC 3.1.1.5), encoded by VARPA_RS12940 and VARPA_RS30280 and VARPA_RS29940 and VARPA_RS28980.
- 2 H+ + Glycerol-3-phosphate + Tetradecenoyl-ACP => ACP + 1-tetradec-7-enoyl-sn-glycerol 3-phosphate in the cytosol. glycerol-3-phosphate acyltransferase (C14:1) (EC 2.3.1.15), encoded by VARPA_RS07650 and VARPA_RS21775.
- H2O + 1-tetradec-7-enoyl-sn-glycerol 3-phosphate => 2 H+ + Glycerol-3-phosphate + tetradecenoate in the cytosol. Lysophospholipase L1 (2-acylglycerophosphotidate, n-C14:1) (periplasm) (EC 3.1.1.5), encoded by VARPA_RS12940 and VARPA_RS30280 and VARPA_RS29940 and VARPA_RS28980.
- 2 H+ + Glycerol-3-phosphate + Hexadecenoyl-ACP => ACP + 1-hexadec-9-enoyl-sn-glycerol 3-phosphate in the cytosol. glycerol-3-phosphate acyltransferase (C16:1) (EC 2.3.1.15), encoded by VARPA_RS07650 and VARPA_RS21775.
- H+ + Hexadecenoyl-ACP + 1-hexadec-9-enoyl-sn-glycerol 3-phosphate => ACP + 1,2-dihexadec-9-enoyl-sn-glycerol 3-phosphate in the cytosol. 1-hexadec-7-enoyl-sn-glycerol 3-phosphate O-acyltransferase (n-C16:1) (EC 2.3.1.51), encoded by VARPA_RS04930 and VARPA_RS26380 and VARPA_RS26015.
- CTP + 1,2-dihexadec-9-enoyl-sn-glycerol 3-phosphate <=> PPi + H+ + CDP-1,2-dihexadec-9-enoylglycerol in the cytosol. CDP-diacylglycerol synthetase (n-C16:1) (EC 2.7.7.41), encoded by VARPA_RS26385 and VARPA_RS04925 and VARPA_RS16560.
- L-Serine + CDP-1,2-dihexadec-9-enoylglycerol => CMP + 2 H+ + phosphatidylserine dihexadec-9-enoyl in the cytosol. Phosphatidylserine syntase (n-C16:1) (EC 2.7.8.8), encoded by VARPA_RS12800 and VARPA_RS12070.
- 2 H+ + phosphatidylserine dihexadec-9-enoyl <=> CO2 + phosphatidylethanolamine dihexadec-9enoyl in the cytosol. Phosphatidylserine decarboxylase (n-C16:1) (EC 4.1.1.65), encoded by VARPA_RS09470.
- Glycerol-3-phosphate + CDP-1,2-dihexadec-9-enoylglycerol <=> CMP + Phosphatidylglycerophosphate dihexadec-9-enoyl in the cytosol. Phosphatidylglycerol synthase (n-C16:1) (EC 2.7.8.5), encoded by VARPA_RS09830 and VARPA_RS26360.
- H2O + Phosphatidylglycerophosphate dihexadec-9-enoyl => Phosphate + H+ + Phosphatidylglycerol dihexadec-9-enoyl in the cytosol. phosphatidylglycerol phosphate phosphatase (n-C16:1) (EC 3.1.3.27), encoded by VARPA_RS02585 or VARPA_RS26915.
- ATP + 1,2-Diacyl-sn-glycerol dihexadec-9-enoyl <=> ADP + 1,2-dihexadec-9-enoyl-sn-glycerol 3-phosphate in the cytosol. diacylglycerol kinase (n-C16:1) (EC 2.7.1.107), encoded by VARPA_RS12755.
- H2O + 1-hexadec-9-enoyl-sn-glycerol 3-phosphate <=> 2 H+ + Glycerol-3-phosphate + hexadecenoate in the cytosol. Lysophospholipase L1 (2-acylglycerophosphotidate, n-C16:1) (periplasm) (EC 3.1.1.5), encoded by VARPA_RS12940 and VARPA_RS30280 and VARPA_RS29940 and VARPA_RS28980.
- 2 H+ + Glycerol-3-phosphate + Palmitoyl-ACP => ACP + 1-hexadecanoyl-sn-glycerol 3-phosphate in the cytosol. glycerol-3-phosphate acyltransferase (C16:0) (EC 2.3.1.15), encoded by VARPA_RS07650 and VARPA_RS21775.
- H+ + Palmitoyl-ACP + 1-hexadecanoyl-sn-glycerol 3-phosphate => ACP + 1,2-dihexadecanoyl-sn-glycerol 3-phosphate in the cytosol. 1-hexadecanoyl-sn-glycerol 3-phosphate O-acyltransferase (n-C16:0) (EC 2.3.1.51), encoded by VARPA_RS04930 and VARPA_RS26380 and VARPA_RS26015.
- ATP + 1,2-Diacyl-sn-glycerol dihexadecanoyl <=> ADP + 1,2-dihexadecanoyl-sn-glycerol 3-phosphate in the cytosol. diacylglycerol kinase (n-C16:0) (EC 2.7.1.107), encoded by VARPA_RS12755.
- CTP + 1,2-dihexadecanoyl-sn-glycerol 3-phosphate <=> PPi + H+ + CDP-1,2-dihexadecanoylglycerol in the cytosol. CDP-diacylglycerol synthetase (n-C16:0) (EC 2.7.7.41), encoded by VARPA_RS26385 and VARPA_RS04925 and VARPA_RS16560.
- L-Serine + CDP-1,2-dihexadecanoylglycerol => CMP + 2 H+ + phosphatidylserine dihexadecanoyl in the cytosol. Phosphatidylserine syntase (n-C16:0) (EC 2.7.8.8), encoded by VARPA_RS12800 and VARPA_RS12070.
- 2 H+ + phosphatidylserine dihexadecanoyl <=> CO2 + phosphatidylethanolamine dihexadecanoyl in the cytosol. Phosphatidylserine decarboxylase (n-C16:0) (EC 4.1.1.65), encoded by VARPA_RS09470.
- H2O + 1-Acyl-sn-glycero-3-phosphoglycerol hexadec-9-enoyl <=> H+ + Glycerophosphoglycerol + hexadecenoate in the cytosol. Lysophospholipase L1 (2-acylglycerophosphoglycerol, n-C16:1) (periplasm) (EC 3.1.1.5), encoded by VARPA_RS12940 and VARPA_RS30280 and VARPA_RS29940 and VARPA_RS28980.
- H2O + Glycerophosphoglycerol => H+ + Glycerol-3-phosphate + Glycerol in the cytosol. Glycerophosphodiester phosphodiesterase (Glycerophosphoglycerol) (EC 3.1.4.46), encoded by VARPA_RS21955 and VARPA_RS21135 and VARPA_RS23985 and VARPA_RS01655.
- H2O + 2-Acyl-sn-glycero-3-phosphoglycerol dodecanoyl <=> H+ + ddca + Glycerophosphoglycerol in the cytosol. Lysophospholipase L2 (2-acylglycerophosphoglycerol, n-C12:0) (EC 3.1.1.5), encoded by VARPA_RS12940 and VARPA_RS30280 and VARPA_RS29940 and VARPA_RS28980.
- H2O + 1-Acyl-sn-glycero-3-phosphoethanolamine dodecanoyl <=> H+ + Glycerophosphoethanolamine + ddca in the cytosol. Lysophospholipase L1 (2-acylglycerophosphoethanolamine, n-C12:0) (periplasm) (EC 3.1.1.5), encoded by VARPA_RS12940 and VARPA_RS30280 and VARPA_RS29940 and VARPA_RS28980.
- H2O + 2-Acyl-sn-glycero-3-phosphoethanolamine octadec-11-enoyl <=> H+ + Glycerophosphoethanolamine + octadecenoate in the cytosol. Lysophospholipase L2 (2-acylglycerophosphoethanolamine, n-C18:1) (EC 3.1.1.5), encoded by VARPA_RS12940 and VARPA_RS30280 and VARPA_RS29940 and VARPA_RS28980.
- H2O + 2-Acyl-sn-glycero-3-phosphoethanolamine tetradecanoyl <=> H+ + Glycerophosphoethanolamine + Myristic acid in the cytosol. Lysophospholipase L2 (2-acylglycerophosphoethanolamine, n-C14:0) (EC 3.1.1.5), encoded by VARPA_RS12940 and VARPA_RS30280 and VARPA_RS29940 and VARPA_RS28980.
- H2O + 2-Acyl-sn-glycero-3-phosphoethanolamine (n-C18:0) <=> H+ + Glycerophosphoethanolamine + ocdca in the cytosol. Lysophospholipase L2 (2-acylglycerophosphoethanolamine, n-C18:0) (EC 3.1.1.5), encoded by VARPA_RS12940 and VARPA_RS30280 and VARPA_RS29940 and VARPA_RS28980.
- H2O + 1-Acyl-sn-glycero-3-phosphoethanolamine tetradecanoyl <=> H+ + Glycerophosphoethanolamine + Myristic acid in the cytosol. Lysophospholipase L1 (2-acylglycerophosphoethanolamine, n-C14:0) (periplasm) (EC 3.1.1.5), encoded by VARPA_RS12940 and VARPA_RS30280 and VARPA_RS29940 and VARPA_RS28980.
- H2O + Glycerophosphoethanolamine => H+ + Glycerol-3-phosphate + Aminoethanol in the cytosol. sn-Glycero-3-phosphoethanolamine glycerophosphohydrolase (EC 3.1.4.2, 3.1.4.46), encoded by VARPA_RS01655 and VARPA_RS21955 and VARPA_RS21135 and VARPA_RS23985.
- Aminoethanol => NH3 + Acetaldehyde in the cytosol. ethanolamine ammonia-lyase (acetaldehyde-forming) (EC 4.3.1.7), encoded by VARPA_RS11835 or VARPA_RS11830.
- H2O + 1-Acyl-sn-glycero-3-phosphoethanolamine hexadecanoyl <=> H+ + Palmitate + Glycerophosphoethanolamine in the cytosol. Lysophospholipase L1 (2-acylglycerophosphoethanolamine, n-C16:0) (periplasm) (EC 3.1.1.5), encoded by VARPA_RS12940 and VARPA_RS30280 and VARPA_RS29940 and VARPA_RS28980.
- H2O + 1-Acyl-sn-glycero-3-phosphoglycerol hexadecanoyl <=> H+ + Palmitate + Glycerophosphoglycerol in the cytosol. Lysophospholipase L1 (2-acylglycerophosphoglycerol, n-C16:0) (periplasm) (EC 3.1.1.5), encoded by VARPA_RS12940 and VARPA_RS30280 and VARPA_RS29940 and VARPA_RS28980.
- H2O + 2-Acyl-sn-glycero-3-phosphoglycerol hexadecanoyl <=> H+ + Palmitate + Glycerophosphoglycerol in the cytosol. Lysophospholipase L2 (2-acylglycerophosphoglycerol, n-C16:0) (EC 3.1.1.5), encoded by VARPA_RS12940 and VARPA_RS30280 and VARPA_RS29940 and VARPA_RS28980.
- H2O + 1-Acyl-sn-glycero-3-phosphoglycerol octadecanoyl <=> H+ + ocdca + Glycerophosphoglycerol in the cytosol. Lysophospholipase L1 (2-acylglycerophosphoglycerol, n-C18:0) (periplasm) (EC 3.1.1.5), encoded by VARPA_RS12940 and VARPA_RS30280 and VARPA_RS29940 and VARPA_RS28980.
- H2O + 2-Acyl-sn-glycero-3-phosphoglycerol octadecanoyl <=> H+ + ocdca + Glycerophosphoglycerol in the cytosol. Lysophospholipase L2 (2-acylglycerophosphoglycerol, n-C18:0) (EC 3.1.1.5), encoded by VARPA_RS12940 and VARPA_RS30280 and VARPA_RS29940 and VARPA_RS28980.
- H2O + 1-Acyl-sn-glycero-3-phosphoglycerol tetradec-7-enoyl <=> H+ + Glycerophosphoglycerol + tetradecenoate in the cytosol. Lysophospholipase L1 (2-acylglycerophosphoglycerol, n-C14:1) (periplasm) (EC 3.1.1.5), encoded by VARPA_RS12940 and VARPA_RS30280 and VARPA_RS29940 and VARPA_RS28980.
- H2O + 2-Acyl-sn-glycero-3-phosphoglycerol tetradecanoyl <=> H+ + Glycerophosphoglycerol + Myristic acid in the cytosol. Lysophospholipase L2 (2-acylglycerophosphoglycerol, n-C14:0) (EC 3.1.1.5), encoded by VARPA_RS12940 and VARPA_RS30280 and VARPA_RS29940 and VARPA_RS28980.
- H2O + 2-Acyl-sn-glycero-3-phosphoglycerol octadec-11-enoyl <=> H+ + Glycerophosphoglycerol + octadecenoate in the cytosol. Lysophospholipase L2 (2-acylglycerophosphoglycerol, n-C18:1) (EC 3.1.1.5), encoded by VARPA_RS12940 and VARPA_RS30280 and VARPA_RS29940 and VARPA_RS28980.
- H2O + 1-Acyl-sn-glycero-3-phosphoglycerol dodecanoyl <=> H+ + ddca + Glycerophosphoglycerol in the cytosol. Lysophospholipase L1 (2-acylglycerophosphoglycerol, n-C12:0) (periplasm) (EC 3.1.1.5), encoded by VARPA_RS12940 and VARPA_RS30280 and VARPA_RS29940 and VARPA_RS28980.
- H2O + 1-Acyl-sn-glycero-3-phosphoglycerol tetradecanoyl <=> H+ + Glycerophosphoglycerol + Myristic acid in the cytosol. Lysophospholipase L1 (2-acylglycerophosphoglycerol, n-C14:0) (periplasm) (EC 3.1.1.5), encoded by VARPA_RS12940 and VARPA_RS30280 and VARPA_RS29940 and VARPA_RS28980.
- H2O + 1-Acyl-sn-glycero-3-phosphoglycerol octadec-11-enoyl <=> H+ + Glycerophosphoglycerol + octadecenoate in the cytosol. Lysophospholipase L1 (2-acylglycerophosphoglycerol, n-C18:1) (periplasm) (EC 3.1.1.5), encoded by VARPA_RS12940 and VARPA_RS30280 and VARPA_RS29940 and VARPA_RS28980.
- H2O + 2-Acyl-sn-glycero-3-phosphoglycerol hexadec-9-enoyl <=> H+ + Glycerophosphoglycerol + hexadecenoate in the cytosol. Lysophospholipase L2 (2-acylglycerophosphoglycerol, n-C16:1) (EC 3.1.1.5), encoded by VARPA_RS12940 and VARPA_RS30280 and VARPA_RS29940 and VARPA_RS28980.
- H2O + 2-Acyl-sn-glycero-3-phosphoethanolamine hexadec-9-enoyl <=> H+ + Glycerophosphoethanolamine + hexadecenoate in the cytosol. Lysophospholipase L2 (2-acylglycerophosphoethanolamine, n-C16:1) (EC 3.1.1.5), encoded by VARPA_RS12940 and VARPA_RS30280 and VARPA_RS29940 and VARPA_RS28980.
- H2O + 1-Acyl-sn-glycero-3-phosphoethanolamine tetradec-7-enoyl <=> H+ + Glycerophosphoethanolamine + tetradecenoate in the cytosol. Lysophospholipase L1 (2-acylglycerophosphoethanolamine, n-C14:1) (periplasm) (EC 3.1.1.5), encoded by VARPA_RS12940 and VARPA_RS30280 and VARPA_RS29940 and VARPA_RS28980.
- H+ + Tetradecenoyl-ACP + 1-tetradec-7-enoyl-sn-glycerol 3-phosphate => ACP + 1,2-ditetradec-7-enoyl-sn-glycerol 3-phosphate in the cytosol. 1-tetradec-7-enoyl-sn-glycerol 3-phosphate O-acyltransferase (n-C14:1) (EC 2.3.1.51), encoded by VARPA_RS04930 and VARPA_RS26380 and VARPA_RS26015.
- ATP + 1,2-Diacyl-sn-glycerol ditetradec-7-enoyl <=> ADP + 1,2-ditetradec-7-enoyl-sn-glycerol 3-phosphate in the cytosol. diacylglycerol kinase (n-C14:1) (EC 2.7.1.107), encoded by VARPA_RS12755.
- CTP + 1,2-ditetradec-7-enoyl-sn-glycerol 3-phosphate <=> PPi + H+ + CDP-1,2-ditetradec-7-enoylglycerol in the cytosol. CDP-diacylglycerol synthetase (n-C14:1) (EC 2.7.7.41), encoded by VARPA_RS26385 and VARPA_RS04925 and VARPA_RS16560.
- L-Serine + CDP-1,2-ditetradec-7-enoylglycerol => CMP + 2 H+ + phosphatidylserine ditetradec-7-enoyl in the cytosol. Phosphatidylserine syntase (n-C14:1) (EC 2.7.8.8), encoded by VARPA_RS12800 and VARPA_RS12070.
- 2 H+ + phosphatidylserine ditetradec-7-enoyl <=> CO2 + phosphatidylethanolamine ditetradec-7-enoyl in the cytosol. Phosphatidylserine decarboxylase (n-C14:1) (EC 4.1.1.65), encoded by VARPA_RS09470.
- 2 H+ + Octadecanoyl-ACP + 1-octadecanoyl-sn-glycerol 3-phosphate => ACP + 1,2-dioctadecanoyl-sn-glycerol 3-phosphate in the cytosol. 1-octadecanoyl-sn-glycerol 3-phosphate O-acyltransferase (n-C18:0) (EC 2.3.1.51), encoded by VARPA_RS04930 and VARPA_RS26380 and VARPA_RS26015.
- CTP + 1,2-dioctadecanoyl-sn-glycerol 3-phosphate <=> PPi + H+ + CDP-1,2-dioctadecanoylglycerol in the cytosol. CDP-diacylglycerol synthetase (n-C18:0) (EC 2.7.7.41), encoded by VARPA_RS26385 and VARPA_RS04925 and VARPA_RS16560.
- L-Serine + CDP-1,2-dioctadecanoylglycerol => CMP + 2 H+ + phosphatidylserine dioctadecanoyl in the cytosol. Phosphatidylserine syntase (n-C18:0) (EC 2.7.8.8), encoded by VARPA_RS12800 and VARPA_RS12070.
- 2 H+ + phosphatidylserine dioctadecanoyl <=> CO2 + phosphatidylethanolamine dioctadecanoyl in the cytosol. Phosphatidylserine decarboxylase (n-C18:0) (EC 4.1.1.65), encoded by VARPA_RS09470.
- ATP + 1,2-Diacyl-sn-glycerol dioctadecanoyl <=> ADP + 1,2-dioctadecanoyl-sn-glycerol 3-phosphate in the cytosol. diacylglycerol kinase (n-C18:0) (EC 2.7.1.107), encoded by VARPA_RS12755.
- H2O + Glycerophosphocholine => H+ + Glycerol-3-phosphate + Choline in the cytosol. sn-Glycero-3-phosphocholine glycerophosphohydrolase (EC 3.1.4.2, 3.1.4.46), encoded by VARPA_RS01655 and VARPA_RS21955 and VARPA_RS21135 and VARPA_RS23985.
- H2O + 2-Acyl-sn-glycero-3-phosphoglycerol tetradec-7-enoyl => H+ + Glycerophosphoglycerol + tetradecenoate in the cytosol. Lysophospholipase L2 (2-acylglycerophosphoglycerol, n-C14:1) (EC 3.1.1.5), encoded by VARPA_RS12940 and VARPA_RS30280 and VARPA_RS29940 and VARPA_RS28980.
- H2O + 2-Acyl-sn-glycero-3-phosphoethanolamine tetradec-7-enoyl => H+ + Glycerophosphoethanolamine + tetradecenoate in the cytosol. Lysophospholipase L2 (2-acylglycerophosphoethanolamine, n-C14:1) (EC 3.1.1.5), encoded by VARPA_RS12940 and VARPA_RS30280 and VARPA_RS29940 and VARPA_RS28980.
- H2O + H+ + L-2-Lysophosphatidylethanolamine => Glycerophosphoethanolamine + ocdca in the cytosol. Lysophospholipase L1 (2-acylglycerophosphoethanolamine, n-C18:0) (periplasm) (EC 3.1.1.5), encoded by VARPA_RS12940 and VARPA_RS30280 and VARPA_RS29940 and VARPA_RS28980.
- H2O + 2-tetradec-7-enoyl-sn-glycerol 3-phosphate => 2 H+ + Glycerol-3-phosphate + tetradecenoate in the cytosol. Lysophospholipase L2 (2-acylglycerophosphotidate, n-C14:1) (EC 3.1.1.5), encoded by VARPA_RS12940 and VARPA_RS30280 and VARPA_RS29940 and VARPA_RS28980.

Genes: VARPA_RS12940, VARPA_RS30280, VARPA_RS29940, VARPA_RS28980, VARPA_RS04930, VARPA_RS26380, VARPA_RS26015, VARPA_RS11835, VARPA_RS11830, VARPA_RS12755, VARPA_RS26385, VARPA_RS04925, VARPA_RS16560, VARPA_RS12800, VARPA_RS12070, VARPA_RS21955, VARPA_RS21135, VARPA_RS23985, VARPA_RS01655, VARPA_RS09470, VARPA_RS02585, VARPA_RS26915, VARPA_RS23770, VARPA_RS07650, VARPA_RS21775, VARPA_RS09830, VARPA_RS26360, VARPA_RS11155

Subsystem: Glycerophospholipid metabolism